AGORA 1.03 Bifidobacterium kashiwanohense DSM 21854, a genome-scale metabolic model of Bifidobacterium kashiwanohense DSM 21854: subsystems with one or two reactions

Aminobenzoate degradation
- 4-nitrophenyl phosphate(2-) + H2O -> H+ + phosphate + 4-Hydroxynitrobenzene, p-Nitrophenol in the cytosol. 4-Nitrophenyl phosphate phosphohydrolase, encoded by g.239945.CDS.1058.

Methane metabolism
- D-arabino-6-Phospho-hex-3-ulose <-> D-Fructose 6-phosphate in the cytosol. 6-phospho-3-hexuloisomerase, encoded by g.239945.CDS.697.

beta-Alanine metabolism
- 4-Aminobutanal + H2O + NAD+ -> 4-Aminobutanoate + 2 H+ + NADH in the cytosol. Aminobutyraldehyde Dehydrogenase (EC 1.2.1.-, 1.2.1.19, 1.2.1.3), encoded by g.239945.CDS.1427.

Fatty acid oxidation
- acyl carrier protein + Acetyl-CoA <-> Acetyl-ACP + CoA in the cytosol. Acetyl Coenzyme A Acp Transacylase (EC 2.3.1.-, 2.3.1.179, 2.3.1.180), no gene assigned.
- acyl carrier protein + Malonyl-CoA <-> CoA + Malonyl-[acyl-carrier protein] in the cytosol. Malonyl Coenzyme A-Acp Transacylase (EC 2.3.1.-, 2.3.1.0, 2.3.1.39), no gene assigned.

Glutathione metabolism
- L-cysteinylglycine + H2O -> L-cysteine + Glycine in the cytosol. Alanyl Aminopeptidase (Cys-Gly) (EC 3.4.11.1, 3.4.11.2, 3.4.11.23), encoded by g.239945.CDS.86 or g.239945.CDS.557 or g.239945.CDS.615 or g.239945.CDS.615.
- L-cysteinylglycine + L-glutamate(1-) -> Reduced glutathione + H2O in the cytosol. Gamma-glutamyltransferase, encoded by unknown gene.

Biotin metabolism
- Holocarboxylase (biotin covalent bound to Lys residue of apoC) + ATP + Bicarbonate -> ADP + Carboxybiotin-carboxyl-carrier protein + H+ + phosphate in the cytosol. biotin-carboxyl-carrier-protein:carbon-dioxide ligase (ADP-forming), encoded by g.239945.CDS.1269 and unknown gene and g.239945.CDS.1269 and unknown gene.

Benzoate degradation
- 2-Carboxy-2,5-dihydro-5-oxofuran-2-acetate + H+ -> 5-Oxo-4,5-dihydrofuran-2-acetate + CO2 in the cytosol. 4-carboxymuconolactone decarboxylase (EC 4.1.1.44), encoded by g.239945.CDS.528 or g.239945.CDS.954.

Heme synthesis
- Coproporphyrinogen III + 2 H+ + O2 -> 2 CO2 + 2 H2O + Protoporphyrinogen IX in the cytosol. Coproporphyrinogen Oxidase (O2 Required) (EC 1.3.3.3), encoded by g.239945.CDS.1508.

Nucleotide sugar metabolism
- dTTP + D-Glucose 1-phosphate + H+ -> dTDP-glucose(2-) + Diphosphate in the cytosol. Glucose-1-Phosphate Thymidylyltransferase (EC 2.7.7.24), encoded by g.239945.CDS.746.
- dTDP-glucose(2-) -> dTDP-4-dehydro-6-deoxy-alpha-D-glucose(2-) + H2O in the cytosol. DTDPglucose 4, 6-Dehydratase (EC 4.2.1.46), encoded by g.239945.CDS.366 or g.239945.CDS.1087.

Ascorbate and aldarate metabolism
- D-Galactarate -> 5-Dehydro-4-deoxy-D-glucarate + H2O in the cytosol. galactarate dehydratase (EC 4.2.1.42), encoded by g.239945.CDS.1087 or g.239945.CDS.366.

tRNA Charging
- ATP + L-glutamate(1-) + tRNA (Glu) -> AMP + L-Glutamyl-tRNA(Glu) + Diphosphate in the cytosol. Glutamyl-tRNA synthetase (EC 6.1.1, 6.1.1.17, 6.1.1.24), encoded by g.239945.CDS.1503.

Tetrahydrobiopterin metabolism
- GTP + H2O -> 7,8-dihydroneopterin 3-triphosphate(4-) + Formate + H+ in the cytosol. GTP Cyclohydrolase I (EC 3.5.4.16), encoded by g.239945.CDS.347.

Miscellaneous
- CO2 + H2O <-> H+ + Bicarbonate in the cytosol. Carboxylic Acid Dissociation, encoded by g.239945.CDS.953.

Squalene and cholesterol synthesis
- ATP + (R)-mevalonate -> (R)-5-phosphonatomevalonate(3-) + ADP + H+ in the cytosol. Mevalonate Kinase (ATP) Cytosol, encoded by g.239945.CDS.569.

O-Glycan degradation
- GT1b + H2O -> N-acetylneuraminate + GD1b in the cytosol. Sialidase, Cytosol (Neu2), encoded by g.239945.CDS.609 or g.239945.CDS.1282 or g.239945.CDS.1512 or g.239945.CDS.1257 or g.239945.CDS.1805 or g.239945.CDS.978 or g.239945.CDS.1211.

Oxidative phosphorylation
- H2O + Diphosphate -> H+ + 2 phosphate in the cytosol. Inorganic Diphosphatase (EC 3.6.1.1), encoded by g.239945.CDS.1764.

Vitamin A metabolism
- NAD+ + All-trans-Retinol <-> H+ + NADH + All-trans-Retinal in the cytosol. Retinol Dehydrogenase (All-Trans) (EC 1.1.1.1, 1.1.1.105), encoded by g.239945.CDS.660.

Lipoate metabolism
- ATP + Lipoate <-> lipoyl-AMP(1-) + Diphosphate in the cytosol. RE1944 (EC 2.7.7.63, 6.3.1.20), encoded by g.239945.CDS.481.

Selenoamino acid metabolism
- Selenohomocysteine + L-serine -> H2O + Selenocystathionine in the cytosol. Selanocystathionine Beta-Synthase (EC 4.2.1.22), encoded by g.239945.CDS.739.

ROS detoxification
- Hydrogen peroxide + Reduced thioredoxin -> 2 H2O + Oxidized thioredoxin in the cytosol. hydrogen peroxide reductase (thioredoxin) (EC 1.11.1.15, 1.11.1.16), encoded by g.239945.CDS.98.

Sulfur metabolism
- H+ + NADPH + Oxidized thioredoxin <-> NADP+ + Reduced thioredoxin in the cytosol. Thioredoxin reductase (EC 1.8.1.9), encoded by g.239945.CDS.1234.
- 2 Reduced glutathione + thiosulfate(2-) <-> Oxidized glutathione + Hydrogen sulfide + Sulfite in the cytosol. Thiosulfate thiol sulfurtransferase, encoded by g.239945.CDS.257.

Bile acid synthesis
- NAD+ + 5beta-cholestane-3alpha,7alpha,26-triol <-> H+ + NADH + 3alpha,7alpha-dihydroxy-5beta-cholestan-26-al in the cytosol. Alcohol Dehydrogenase Bile Acid Biosynthesis, encoded by g.239945.CDS.660.